# De Novo Triacylglycerol Biosynthesis TG(14:1(9Z)/20:5(5Z,8Z,11Z,14Z,17Z)/20:3(8Z,11Z,14Z)) (SMP0032602, PW033502)

Organism: Homo sapiens
Category: Metabolic

## Reactions and transport
1. NADH + Dihydroxyacetone phosphate + Hydrogen Ion => NAD + Glycerol 3-phosphate; catalysed by Glycerol-3-phosphate dehydrogenase [NAD(+)], cytoplasmic (GPD1)
2. Myristoleoyl-CoA + Glycerol 3-phosphate => Coenzyme A + LPA(14:1(9Z)/0:0); catalysed by Glycerol-3-phosphate acyltransferase 1, mitochondrial (GPAM)
3. Eicosapentaenoyl-CoA + LPA(14:1(9Z)/0:0) => Coenzyme A + PA(14:1(9Z)/20:5(5Z,8Z,11Z,14Z,17Z)); catalysed by 1-acyl-sn-glycerol-3-phosphate acyltransferase alpha (AGPAT1)
4. PA(14:1(9Z)/20:5(5Z,8Z,11Z,14Z,17Z)) + Water => Phosphate + DG(14:1(9Z)/20:5(5Z,8Z,11Z,14Z,17Z)/0:0); catalysed by Phosphatidate phosphatase LPIN1 (LPIN1)
5. Dihomo-gamma-Linolenoyl-CoA + DG(14:1(9Z)/20:5(5Z,8Z,11Z,14Z,17Z)/0:0) => Coenzyme A + TG(14:1(9Z)/20:5(5Z,8Z,11Z,14Z,17Z)/20:3(8Z,11Z,14Z)); catalysed by Diacylglycerol O-acyltransferase 1 (DGAT1)

## Linked pathways
Glycolysis via Dihydroxyacetone phosphate

## Proteins
Glycerol-3-phosphate acyltransferase 1, mitochondrial (GPAM, Q9HCL2); Glycerol-3-phosphate dehydrogenase [NAD(+)], cytoplasmic (GPD1, P21695); 1-acyl-sn-glycerol-3-phosphate acyltransferase alpha (AGPAT1, Q99943); Diacylglycerol O-acyltransferase 1 (DGAT1, O75907); Phosphatidate phosphatase LPIN1 (LPIN1, Q14693)

## Metabolites
Coenzyme A; DG(14:1(9Z)/20:5(5Z,8Z,11Z,14Z,17Z)/0:0); Dihomo-gamma-Linolenoyl-CoA; Dihydroxyacetone phosphate; Eicosapentaenoyl-CoA; Glycerol 3-phosphate; Hydrogen Ion; LPA(14:1(9Z)/0:0); Myristoleoyl-CoA; NAD; NADH; PA(14:1(9Z)/20:5(5Z,8Z,11Z,14Z,17Z)); Phosphate; TG(14:1(9Z)/20:5(5Z,8Z,11Z,14Z,17Z)/20:3(8Z,11Z,14Z)); Water

## Summary
A triglyceride (TG, triacylglycerol, TAG, or triacylglyceride) is an ester derived from glycerol and three fatty acids. Triglycerides are the main constituents of body fat in humans and other animals, as well as vegetable fat. They are also present in the blood to enable the bidirectional transference of adipose fat and blood glucose from the liver, and are a major component of human skin oils. (Wikipedia) De novo biosynthesis of triglycerides is also known as the phosphatidic acid pathway, and it is mainly associated with the liver and adipose tissue. All membrane-localized enzymes are coloured dark green in the image. First, dihydroxyacetone phosphate (or glycerone phosphate) from glycolysis is used by the cytosolic enzyme glycerol-3-phosphate dehydrogenase [NAD(+)] to synthesize sn-glycerol 3-phosphate. Second, the mitochondrial outer membrane enzyme glycerol-3-phosphate acyltransferase esterifies an acyl-group to the sn-1 position of sn-glycerol 3-phosphate to form 1-acyl-sn-glycerol 3-phosphate (lysophosphatidic acid or LPA). The next three steps are localized to the endoplasmic reticulum membrane. The enzyme 1-acyl-sn-glycerol-3-phosphate acyltransferase converts LPA into phosphatidic acid (1,2-diacyl-sn-glycerol 3-phosphate) by esterifying an acyl-group to the sn-2 position of the glycerol backbone. Next, magnesium-dependent phosphatidate phosphatase catalyzes the conversion of phosphatidic acid into diacylglycerol. Last, the enzyme diacylglycerol O-acyltransferase synthesizes triacylglycerol from diacylglycerol and a fatty acyl-CoA.

## References
PMID 18238778, PMID 21873652, PMID 16214399, PMID 8944226, PMID 24549054, PMID 7772607, PMID 14702039, PMID 17974005